Transport of unknown mechanism in an organism or community that the file does not name
Subsystem of SRR9275414.asm1 (Gibbons-Lab/2021_microbiome_course_data), a genome-scale metabolic model of an organism or community that the file does not name. It holds 9 reactions and 1 gene.
The model file names no subsystems; reactions are grouped by the subsystem or pathway that their identifiers have in BiGG, VMH, KEGG or MetaCyc, so a group may be only a fragment of its pathway.

1. Acetamide transport, extracellular
   Acetamide [extracellular space] -> Acetamide [cytosol]

2. AM2Et
   2-Aminoethylphosphonate [extracellular space] -> 2-Aminoethylphosphonate [cytosol]

3. Release of biotin across the basolatral membrane
   Biotin [cytosol] <-> Biotin [extracellular space]

4. DH23t
   2,3-Dihydroxybenzoate [cytosol] + H+ [cytosol] -> 2,3-dihydroxybenzoate [extracellular space]

5. DHPt
   4,5-dihydroxy-2,3-pentanedione [cytosol] -> 4,5-dihydroxy-2,3-pentanedione [extracellular space]

6. HAMt
   Hydroxylamine [extracellular space] -> Hydroxylamine [cytosol]

7. IBTOLt
   Isobutanol [cytosol] -> Isobutanol [extracellular space]

8. Inorganic phosphate exchange, diffusion
   Phosphate [cytosol] -> Phosphate [extracellular space]
   Genes: k79_588_35

9. TMAMt
   Trimethylamine [extracellular space] <-> Trimethylamine [cytosol]